Valine, leucine and isoleucine degradation in Bacillus flexus KLBMP 4941
Subsystem of EMBL GEMs Bacillus flexus KLBMP 4941, a genome-scale metabolic model of Bacillus flexus KLBMP 4941. It holds 4 reactions and 5 genes.
The model file names no subsystems; reactions are grouped by the subsystem or pathway that their identifiers have in BiGG, VMH, KEGG or MetaCyc, so a group may be only a fragment of its pathway.

1. 3-hydroxyacyl-CoA dehydratase (3-hydroxyisobutyryl-CoA) (mitochondria) (ECOAH12), EC 4.2.1.17
   H2O + 2-Methylprop-2-enoyl-CoA -> (S)-3-Hydroxyisobutyryl-CoA  (cytosol)

2. 2 Methylprop 2 enoyl CoA  2 Methylbut 2 enoyl CoA (ECOAH9ir), EC 4.2.1.17
   H2O + Trans-2-Methylbut-2-enoyl-CoA <-> (S)-3-Hydroxy-2-methylbutyryl-CoA  (cytosol)
   Genes: WP_025907841.1 or WP_061786403.1

3. 3 hydroxyacyl CoA dehydrogenase  2 Methylacetoacetyl CoA (HACD9), EC 1.1.1.35
   NAD+ + (S)-3-Hydroxy-2-methylbutyryl-CoA <-> H+ + NADH + 2-Methyl-3-acetoacetyl-CoA  (cytosol)
   Genes: WP_078989118.1

4. 2-Methylacetyl-CoA thiolase (MACCOAT), EC 2.3.1.9
   CoA + 2-Methyl-3-acetoacetyl-CoA -> Acetyl-CoA + Propanoyl-CoA  (cytosol)
   Genes: WP_025909797.1 or WP_078989119.1